iYali_411 (rhto-GEM): Transport, extracellular
Organism: Yarrowia lipolytica
7 reactions and 2 genes.

- decane [extracellular] <-> decane [cytoplasm]. decane transport e--c, encoded by YALI0B02544g or YALI0C20265g. Manual curation from iYali4
- hexadecane [extracellular] <-> hexadecane [cytoplasm]. hexadecane transport e--c, encoded by YALI0B02544g or YALI0C20265g. Manual curation from iYali4
- isocitrate [extracellular] <-> isocitrate [cytoplasm]. isocitrate transport, no gene assigned. Manual curation from iYali4
- linoleate [extracellular] <-> linoleate [cytoplasm]. octadecenoate (n-C18:1) transport, no gene assigned. Manual curation from iYali4
- dodecane [extracellular] <-> dodecane [cytoplasm]. dodecane transport e--c, encoded by YALI0B02544g or YALI0C20265g. Manual curation from iYali4
- erythritol [cytoplasm] <-> erythritol [extracellular]. erythritol transport extracellular, no gene assigned. Manual curation from iYali4
- D-mannitol [cytoplasm] <-> D-mannitol [extracellular]. mannitol transport extracellular, no gene assigned. Manual curation from iYali4

Genes: YALI0B02544g, YALI0C20265g